GCA_000024945.1 (dienerlab/2026_strain_course): S-methyl-5-thio-alpha-D-ribose 1-phosphate degradation II
Organism: an organism or community that the file does not name
5 reactions and 5 genes.

1. O-acetyl-L-homoserine:methanethiol 3-amino-3-carboxypropyltransferase (rxn00453_c0), EC 2.5.1.49
   MTTL + O-Acetyl-L-homoserine → H+ + L-Methionine + Acetate  (cytosol)
   Genes: CP001820_1_267 or CP001820_1_270
   KEGG R00651; MetaNetX MNXR95634

2. O-acetyl-L-homoserine:hydrogen sulfide S-(3-amino-3-carboxypropyl)transferase (rxn00952_c0), EC 2.5.1.49
   O-Acetyl-L-homoserine + H2S → Homocysteine + Acetate  (cytosol)
   Genes: CP001820_1_267 or CP001820_1_270
   KEGG R01287; MetaNetX MNXR95631

3. 5-Methylthio-5-deoxy-D-ribose-1-phosphate ketol-isomerase (rxn03057_c0), EC 5.3.1.23
   methylthioribose-1-phosphate ⇌ methylthioribulose-1-phosphate  (cytosol)
   Genes: CP001820_1_949
   KEGG R04420; MetaNetX MNXR101759

4. O3-acetyl-L-serine:thiosulfate 2-amino-2-carboxyethyltransferase (reducing, L-cysteine-forming) (rxn05733_c0), EC 2.5.1.49
   O-Acetyl-L-serine + H2S2O3 + trdrd → H+ + Acetate + L-Cysteine + Sulfite + trdox  (cytosol)
   Genes: CP001820_1_141 or CP001820_1_1581 or CP001820_1_267 or CP001820_1_270
   KEGG R04859; MetaNetX MNXR95636

5. S-methyl-5-thioribose-1-phosphate isomerase (rxn39251_c0), EC 5.3.1.23
   5-Deoxyribose-1-phosphate ⇌ 5-deoxy-D-ribulose-1-phosphate-c0  (cytosol)
   Genes: CP001820_1_949